One subsystem of Generated by homology with MetaCyc database (JunGeng/Microbiota-D3), a genome-scale metabolic model of Lancefieldella rimae ATCC 49626: 7 reactions and 10 genes.

1. 6-phosphofructokinase;6-phosphofructose kinase, EC 2.7.1.11
   ATP + beta-D-fructofuranose 6-phosphate → ADP + beta-D-fructose 1,6-bisphosphate + H+  (system)
   Genes: pfkB [WP_003148512.1] or ATORI0001_RS07505 [WP_003150557.1] or ATORI0001_RS07510 [WP_050768538.1]
   Rhea 16110; KEGG R00756

2. fructose-bisphosphate aldolase;fructose-1,6-bisphosphate aldolase;D-fructose-1,6-bisphosphate D-glyceraldehyde-3-phosphate-lyase (glycerone-phosphate-forming);fructose bisphosphate aldolase;D-fructose 1,6-bisphosphate aldolase, EC 4.1.2.13
   beta-D-fructose 1,6-bisphosphate ⇌ glycerone phosphate + D-glyceraldehyde 3-phosphate  (system)
   Genes: fba [WP_003150354.1]
   Rhea 14732; KEGG R01068

3. triose phosphate isomerase;D-glyceraldehyde-3-phosphate aldose-ketose-isomerase;triosephosphate isomerase;triose-phosphate isomerase, EC 5.3.1.1
   D-glyceraldehyde 3-phosphate ⇌ glycerone phosphate  (system)
   Genes: ATORI0001_RS04350 [WP_003149339.1] or ATORI0001_RS07325 [WP_003150508.1] or tpiA [WP_003150532.1]
   Rhea 18588; KEGG R01015

4. glyceraldehyde-3-phosphate dehydrogenase;NAD-dependent glyceraldehyde-3-phosphate dehydrogenase;NAD+-dependent glyceraldehyde-3-phosphate dehydrogenase;glyceraldehyde 3-phosphate dehydrogenase, EC 1.2.1.12
   D-glyceraldehyde 3-phosphate + NAD+ + phosphate ⇌ 3-phospho-D-glyceroyl-phosphate + NADH + H+  (system)
   Genes: gap [WP_003150514.1]
   Rhea 10303; KEGG R01061

5. phosphoglycerate kinase;3-phosphoglycerate kinase, EC 2.7.2.3
   ATP + 3-phospho-D-glycerate ⇌ ADP + 3-phospho-D-glyceroyl-phosphate  (system)
   Genes: ATORI0001_RS07325 [WP_003150508.1]
   Rhea 14804; KEGG R01512

6. enolase;phosphoglycerate enolase;phosphopyruvate hydratase, EC 4.2.1.11
   2-phospho-D-glycerate ⇌ phosphoenolpyruvate + H2O  (system)
   Genes: eno [WP_003150622.1]
   Rhea 10167; KEGG R00658

7. pyruvate kinase, EC 2.7.1.40
   ADP + phosphoenolpyruvate + H+ → ATP + pyruvate  (system)
   Genes: pyk [WP_003149884.1]
   Rhea 18157; KEGG R00200

Genes: gap, fba, pfkB, ATORI0001_RS07505, ATORI0001_RS07510, eno, ATORI0001_RS04350, ATORI0001_RS07325, tpiA, pyk

Subsystem: glycolysis IV (plant cytosol)